arsenic detoxification (yeast) in an organism or community that the file does not name
Subsystem of output_pathwaytools_LF82 (PaulineGHG/aucomana), a genome-scale metabolic model of an organism or community that the file does not name. It holds 3 reactions and 1 gene.

1. Arsenate reductase (RXN-982)
   arsenate + glutathione + a glutaredoxin dithiol + 2 H+ => arsenous acid + a [glutaredoxin]-glutathione disulfide + H2O  (cytosol)
   Genes: LF82_0152

2. RXN-21019
   arsenous acid + 3 glutathione => arsenic triglutathione + 3 H2O  (cytosol)

3. RXN-22315
   arsenous acid <=> arsenite + H+  (cytosol)